Path2Models BMID000000140366: Nitrogen metabolism
Organism: Shewanella amazonensis (strain ATCC BAA-1098 / SB2B)
25 reactions and 28 genes.
The model assigns no subsystems; reactions are grouped by the KEGG pathway of their KEGG reaction, so a group may be only a fragment of its pathway. Arrows are two-way because the pipeline did not curate directions.

- H(+) + L-glutamine zwitterion + ADP + phosphate <=> NH4(+) + ATP + L-glutamate in the intracellular. L-Glutamate:ammonia ligase (ADP-forming) (EC 6.3.1.2), encoded by Sama_1174 or Sama_2644 or Sama_3416 or Sama_2487 or MetaCyc_GH0T_1218_MONOMER or MetaCyc_GH0T_2759_MONOMER or MetaCyc_GH0T_3541_MONOMER.
- H(+) + 2-oxoglutarate + L-glutamine zwitterion + NADPH <=> NADP(+) + 2 L-glutamate in the intracellular. L-Glutamate:NADP+ oxidoreductase (transaminating) (EC 1.4.1.13), encoded by Sama_0856 or Sama_0857 or Sama_1592 or Sama_1733 or Sama_2101 or MetaCyc_GH0T_887_MONOMER or MetaCyc_GH0T_888_MONOMER.
- H(+) + NADH(2-) + 2-oxoglutarate + L-glutamine zwitterion <=> NAD(+) + 2 L-glutamate in the intracellular. L-glutamate:NAD+ oxidoreductase (transaminating) (EC 1.4.1.14), encoded by Sama_0856 or Sama_0857 or Sama_1592 or Sama_1733 or Sama_2101.
- H2O + NAD(+) + L-glutamate <=> H(+) + NADH(2-) + NH4(+) + 2-oxoglutarate in the intracellular. L-glutamate:NAD+ oxidoreductase (deaminating) (EC 1.4.1.2, 1.4.1.3, 1.4.1.4), encoded by Sama_1592 or Sama_0856 or Sama_0857 or Sama_1733.
- H2O + NADP(+) + L-glutamate <=> H(+) + NH4(+) + 2-oxoglutarate + NADPH in the intracellular. L-Glutamate:NADP+ oxidoreductase (deaminating) (EC 1.4.1.13, 1.4.1.2, 1.4.1.3, 1.4.1.4), encoded by Sama_0856 or Sama_0857 or Sama_1592 or Sama_1733 or MetaCyc_GH0T_887_MONOMER or MetaCyc_GH0T_888_MONOMER.
- 6 H(+) + nitrite + 6 ferrocytochrome c <=> NH4(+) + 2 H2O + 6 ferricytochrome c in the intracellular. ammonia:ferricytochrome-c oxidoreductase (EC 1.7.2.2), encoded by Sama_0648.
- H2O + nitric oxide + ferricytochrome c <=> H(+) + nitrite + ferrocytochrome c in the intracellular. nitric-oxide:ferricytochrome-c oxidoreductase (EC 1.7.2.1), encoded by Sama_2681.
- H2O + 2 ferricytochrome c + dinitrogen oxide <=> 2 H(+) + 2 nitric oxide + 2 ferrocytochrome c in the intracellular. nitrous-oxide:ferricytochrome-c oxidoreductase (EC 1.7.2.5), encoded by Sama_0728.
- H2O + nitric oxide + an oxidized azurin <=> H(+) + nitrite + a reduced azurin in the intracellular. nitric-oxide:oxidized azurin oxidoreductase (EC 1.7.2.1), encoded by Sama_2681.
- nitrite + H2O + an oxidized electron acceptor <=> nitrate + AH2 in the intracellular. nitrite:acceptor oxidoreductase (EC 1.7.99.4), encoded by Sama_1622 or Sama_1623 or Sama_2983 or Sama_2986 or MetaCyc_GH0T_1682_MONOMER.
- nitrite + 2 oxidized ferredoxin + H2O <=> 2 reduced ferredoxin + nitrate in the intracellular. nitrite:ferredoxin oxidoreductase (EC 1.7.7.2), encoded by Sama_1622 or Sama_1623 or Sama_2983 or Sama_2986 or MetaCyc_GH0T_1682_MONOMER.
- 8 H(+) + 8 reduced ferredoxin + 16 H2O + 16 ATP + dinitrogen <=> 2 NH4(+) + 8 oxidized ferredoxin + 16 ADP + 16 phosphate + H2 in the intracellular. reduced ferredoxin:dinitrogen oxidoreductase (ATP-hydrolysing) (EC 1.18.6.1), encoded by Sama_1701.
- 7 H(+) + nitrite + 6 reduced ferredoxin <=> NH4(+) + 6 oxidized ferredoxin + 2 H2O in the intracellular. Ammonia:ferredoxin oxidoreductase (EC 1.7.7.1), encoded by Sama_0648.
- H2O + ATP + 6 a reduced flavodoxin + dinitrogen <=> 2 NH4(+) + 6 an oxidized flavodoxin + ADP + phosphate in the intracellular. Reduced flavodoxin:dinitrogen oxidoreductase (ATP-hydrolysing) (EC 1.19.6.1), encoded by Sama_1701.
- H2O + dinitrogen oxide <=> NH4(+) + nitric oxide in the intracellular. R09809 (EC 1.7.1.14), encoded by Sama_0728.
- 5 H(+) + 3 NADH(2-) + nitrite <=> NH4(+) + 2 H2O + 3 NAD(+) in the intracellular. NIRBD-RXN.c (EC 1.6.6.-, 1.7.1.4), encoded by Sama_0648.
- H(+) + NADH(2-) + nitrate <=> nitrite + H2O + NAD(+) in the intracellular. nitrite:NAD+ oxidoreductase (EC 1.17.3.2, 1.7.1.1, 1.7.1.2), encoded by Sama_1622 or Sama_1623 or Sama_2983 or Sama_2986 or MetaCyc_GH0T_1682_MONOMER.
- H2O + dinitrogen oxide + NAD(+) <=> H(+) + NADH(2-) + 2 nitric oxide in the intracellular. nitrous-oxide:NAD+ oxidoreductase (EC 1.7.1.14, 1.7.2.5, 1.7.99.7), encoded by Sama_0728.
- 2 H(+) + NADH(2-) + hydroxylamine <=> NH4(+) + H2O + NAD(+) in the intracellular. ammonia:NAD+ oxidoreductase (EC 1.7.1.10, 1.7.99.1), encoded by MetaCyc_GH0T_926_MONOMER.
- 5 H(+) + nitrite + 3 NADPH <=> NH4(+) + 2 H2O + 3 NADP(+) in the intracellular. Nitrite reductase (NAD(P)H) (EC 1.7.1.4), encoded by Sama_0648.
- H(+) + nitrate + NADPH <=> nitrite + H2O + NADP(+) in the intracellular. nitrite:NADP+ oxidoreductase (EC 1.7.1.1, 1.7.1.2, 1.7.1.3), encoded by Sama_1622 or Sama_1623 or Sama_2983 or Sama_2986 or MetaCyc_GH0T_1682_MONOMER.
- H2O + NADP(+) + dinitrogen oxide <=> H(+) + 2 nitric oxide + NADPH in the intracellular. nitrous-oxide:NADP+ oxidoreductase (EC 1.7.1.14, 1.7.2.5), encoded by Sama_0728.
- dinitrogen oxide + dinitrogen <=> hydrogen azide + nitric oxide in the intracellular. R09808 (EC 1.7.1.14), encoded by Sama_0728.
- H(+) + nitrite + H2O + flavin mononucleotide + acetaldehyde <=> FMNH2 + nitroethane + dioxygen in the intracellular. ethylnitronate:oxygen 2-oxidoreductase (nitrite-forming) (EC 1.13.12.16), encoded by Sama_2734.
- H(+) + bicarbonate <=> CO(2) + H2O in the intracellular. carbonate hydro-lyase (carbon-dioxide-forming) (EC 1.6.5.4, 4.2.1.1), encoded by Sama_1642 or MetaCyc_GH0T_54_MONOMER or MetaCyc_GH0T_1704_MONOMER.